One subsystem of Model Exported from COBRA Toolbox (emilpaulitz/PCM), a genome-scale metabolic model of an organism or community that the file does not name: 4 reactions and 5 genes.

reaction | equation | compartment | EC | gene rule | PMID
ATP:GDP phosphotransferase | Adenosine 5-triphosphate + Guanosine diphosphate → Adenosine 5-diphosphate + Guanosine triphosphate | chloroplast | 2.7.4.6 | LOC116264361 or lcl_NC_045148.1_prot_XP_031500365.1_1560 or lcl_NC_045148.1_prot_XP_031500366.1_1561 | -
ATP:GMP phosphotransferase | Adenosine 5-triphosphate + GMP ⇌ Adenosine 5-diphosphate + Guanosine diphosphate + 2 H+, proton | chloroplast | 2.7.4.8 | LOC116247902 | -
IMP:NAD+ oxidoreductase | H2O, water + NAD+ + H+, proton + Inosine 5-Monophosphate ⇌ NADH + Xanthosine 5'-phosphate | chloroplast | 1.1.1.205 | - | -
xanthosine-5'-phosphate:L-glutamine amido-ligase (AMP-forming) | H2O, water + Adenosine 5-triphosphate + Glutamine + Xanthosine 5'-phosphate → Diphosphate, Pyrophosphate + Adenosine 5-monophosphate + Glutamate + 2 H+, proton + GMP | chloroplast | 6.3.5.2 | lcl_NC_045141.1_prot_XP_031484567.1_2091 | -

Subsystem: MetaCyc:guanosine ribonucleotides de novo biosynthesis